# De Novo Triacylglycerol Biosynthesis TG(15:0/20:2(11Z,14Z)/18:3(6Z,9Z,12Z)) (SMP0032655, PW033555)

Organism: Homo sapiens
Category: Metabolite Pathway / Metabolic

## Summary
A triglyceride (TG, triacylglycerol, TAG, or triacylglyceride) is an ester derived from glycerol and three fatty acids. Triglycerides are the main constituents of body fat in humans and other animals, as well as vegetable fat. They are also present in the blood to enable the bidirectional transference of adipose fat and blood glucose from the liver, and are a major component of human skin oils. (Wikipedia) De novo biosynthesis of triglycerides is also known as the phosphatidic acid pathway, and it is mainly associated with the liver and adipose tissue. All membrane-localized enzymes are coloured dark green in the image. First, dihydroxyacetone phosphate (or glycerone phosphate) from glycolysis is used by the cytosolic enzyme glycerol-3-phosphate dehydrogenase [NAD(+)] to synthesize sn-glycerol 3-phosphate. Second, the mitochondrial outer membrane enzyme glycerol-3-phosphate acyltransferase esterifies an acyl-group to the sn-1 position of sn-glycerol 3-phosphate to form 1-acyl-sn-glycerol 3-phosphate (lysophosphatidic acid or LPA). The next three steps are localized to the endoplasmic reticulum membrane. The enzyme 1-acyl-sn-glycerol-3-phosphate acyltransferase converts LPA into phosphatidic acid (1,2-diacyl-sn-glycerol 3-phosphate) by esterifying an acyl-group to the sn-2 position of the glycerol backbone. Next, magnesium-dependent phosphatidate phosphatase catalyzes the conversion of phosphatidic acid into diacylglycerol. Last, the enzyme diacylglycerol O-acyltransferase synthesizes triacylglycerol from diacylglycerol and a fatty acyl-CoA.

## Reactions
1. NADH + Dihydroxyacetone phosphate + Hydrogen Ion => NAD + Glycerol 3-phosphate; catalyst: Glycerol-3-phosphate dehydrogenase [NAD(+)], cytoplasmic (GPD1)
2. Pentadecanoyl-CoA + Glycerol 3-phosphate => Coenzyme A + LPA(15:0/0:0); catalyst: Glycerol-3-phosphate acyltransferase 1, mitochondrial (GPAM)
3. LPA(15:0/0:0) + Eicosadienoyl-CoA => Coenzyme A + PA(15:0/20:2(11Z,14Z)); catalyst: 1-acyl-sn-glycerol-3-phosphate acyltransferase alpha (AGPAT1)
4. Water + PA(15:0/20:2(11Z,14Z)) => DG(15:0/20:2(11Z,14Z)/0:0) + Phosphate; catalyst: Phosphatidate phosphatase LPIN1 (LPIN1)
5. DG(15:0/20:2(11Z,14Z)/0:0) + gamma-Linolenoyl-CoA => Coenzyme A + TG(15:0/20:2(11Z,14Z)/18:3(6Z,9Z,12Z)); catalyst: Diacylglycerol O-acyltransferase 1 (DGAT1)

## Linked pathways
Glycolysis via Dihydroxyacetone phosphate

## Proteins
Glycerol-3-phosphate acyltransferase 1, mitochondrial (GPAM, Q9HCL2); Glycerol-3-phosphate dehydrogenase [NAD(+)], cytoplasmic (GPD1, P21695); 1-acyl-sn-glycerol-3-phosphate acyltransferase alpha (AGPAT1, Q99943); Diacylglycerol O-acyltransferase 1 (DGAT1, O75907); Phosphatidate phosphatase LPIN1 (LPIN1, Q14693)

## Metabolites
Coenzyme A; DG(15:0/20:2(11Z,14Z)/0:0); Dihydroxyacetone phosphate; Eicosadienoyl-CoA; Glycerol 3-phosphate; Hydrogen Ion; LPA(15:0/0:0); NAD; NADH; PA(15:0/20:2(11Z,14Z)); Pentadecanoyl-CoA; Phosphate; TG(15:0/20:2(11Z,14Z)/18:3(6Z,9Z,12Z)); Water; gamma-Linolenoyl-CoA

## References
PMID 18238778, PMID 21873652, PMID 16214399, PMID 8944226, PMID 24549054, PMID 7772607, PMID 14702039, PMID 17974005